Generic genome-scale metabolic model of Homo sapiens (QuantitativeBiology/ai-hackathon-humangem): Vitamin E metabolism
Organism: Homo sapiens
43 reactions and 81 genes.

1. unspecific monooxygenase (7,8-Epoxy-8Alpha-Hydroperoxytocopherone), EC 1.14.14.1
   H2O + 7,8-Epoxy-8Alpha-Hydroperoxytocopherone <-> H2O2 + 5,6-Epoxy-Alpha-Tocopheryl Quinone  (cytosol)
   Evidence: PMID 10385606
   MetaNetX MNXR103659

2. 4Alpha,5-Epoxy-8Alpha-Hydroperoxytocopherone hydrolysis
   H2O + 4Alpha,5-Epoxy-8Alpha-Hydroperoxytocopherone <-> H2O2 + 2,3-Epoxy-Alpha-Tocopheryl Quinone  (cytosol)
   Evidence: PMID 10385606
   MetaNetX MNXR103660

3. alpha-tocotrienol to alpha-tocotrienoxyl radical conversion
   alpha-tocotrienol + monodehydroascorbate <-> alpha-tocotrienoxyl radical + ascorbate  (cytosol)
   Evidence: PMID 11160563

4. leukotriene-B4 20-monooxygenase (alpha-tocotrienol), EC 1.14.14.94
   alpha-tocotrienol + H+ + NADPH + O2 -> 13-hydroxy-alpha-tocotrienol + H2O + NADP+  (endoplasmic reticulum)
   Genes: CYP4F2
   Evidence: PMID 11997390, 10191290, 12368403
   MetaNetX MNXR103914

5. leukotriene-B4 20-monooxygenase (13-hydroxy-alpha-tocotrienol), EC 1.14.14.94
   13-hydroxy-alpha-tocotrienol + H+ + 2 NADPH + 2 O2 -> 13-carboxy-alpha-tocotrienol + 3 H2O + 2 NADP+  (endoplasmic reticulum)
   Genes: CYP4F2
   Evidence: PMID 10191290, 11997390, 12368403, 15753130, 18182499
   MetaNetX MNXR103886
   Note: Human liver microsomes form 13'-carboxychromanols from 13'-hydroxychromanols with NADPH alone; NAD+ increases the yield (PMID:11997390, PMID:15753130). CYP4F2 oxidises omega-hydroxy fatty acids to dicarboxylic acids (PMID:18182499), but for those substrates an NAD+-dependent alcohol and aldehyde dehydrogenase route (ALDH3A2) predominates; this route has not been shown for tocopherols.

6. 3-hydroxyacyl-CoA dehydrogenase (13-carboxy-alpha-tocotrienol), EC 1.1.1.35, 1.3.3.6, 2.3.1.176, 2.3.1.16, 3.1.2.2, 4.2.1.17, 5.1.99.4, 6.2.1.-
   13-carboxy-alpha-tocotrienol + ATP + CoA + 2 H2O + NAD+ -> 11-carboxy-alpha-tocotrienol + AMP + 2 H+ + NADH + PPi + propanoyl-CoA  (mitochondria)
   Genes: HADHA and HADHB

7. 3-hydroxyacyl-CoA dehydrogenase (11-carboxy-alpha-tocotrienol), EC 1.1.1.35, 1.3.1.34, 1.3.3.6, 2.3.1.16, 3.1.2.2, 3.1.2.27, 4.2.1.17, 5.1.99.4, 5.3.3.8, 6.2.1.-
   11-carboxy-alpha-tocotrienol + ATP + CoA + FAD + 2 H2O + NAD+ -> 9-carboxy-alpha-tocotrienol + acetyl-CoA + AMP + FADH2 + 2 H+ + NADH + PPi  (mitochondria)
   Genes: ACADL and HADHA and HADHB
   MetaNetX MNXR205565

8. 9-carboxy-alpha-tocotrienol oxidation
   9-carboxy-alpha-tocotrienol + ATP + CoA + 2 H2O + NAD+ -> 7-carboxy-alpha-tocotrienol + AMP + 2 H+ + NADH + PPi + propanoyl-CoA  (mitochondria)
   Genes: ECHS1 and (HADH or HSD17B10) and ACAA2
   Note: Acyl-CoA synthetase and thioesterase steps included in this lumped reaction have no identified enzyme; the thiolase (ACAA2) is inferred from its broad-chain mitochondrial activity.

9. 3-hydroxyacyl-CoA dehydrogenase (7-carboxy-alpha-tocotrienol), EC 1.1.1.35, 1.3.1.34, 1.3.3.6, 2.3.1.16, 3.1.2.2, 3.1.2.27, 4.2.1.17, 5.1.99.4, 5.3.3.8, 6.2.1.-
   7-carboxy-alpha-tocotrienol + ATP + CoA + FAD + 2 H2O + NAD+ + NADPH -> 5-carboxy-alpha-chromanol + acetyl-CoA + AMP + FADH2 + H+ + NADH + NADP+ + PPi  (mitochondria)
   Genes: ACADL and DECR1 and (ECI1 or ECI2) and ECHS1 and (HADH or HSD17B10) and ACAA2
   Evidence: PMID 12368403
   Note: The 4-methyl-branched dienoyl intermediate is reduced by DECR1 and isomerised by ECI1/ECI2, as the saturated product (CMBHC) detected in HepG2 cells requires (PMID:12368403); activity of these enzymes on this substrate is inferred. Acyl-CoA synthetase and thioesterase steps included in this lumped reaction have no identified enzyme; the thiolase (ACAA2) is inferred from its broad-chain mitochondrial activity.

10. 3-hydroxyacyl-CoA dehydrogenase (5-carboxy-alpha-chromanol), EC 1.1.1.35, 1.3.3.6, 2.3.1.176, 2.3.1.16, 3.1.2.2, 4.2.1.17, 5.1.99.4, 6.2.1.-
   5-carboxy-alpha-chromanol + ATP + CoA + FAD + 2 H2O + NAD+ -> 3-carboxy-alpha-chromanol + AMP + FADH2 + 2 H+ + NADH + PPi + propanoyl-CoA  (mitochondria)
   Genes: AMACR and ACADSB and ECHS1 and (HADH or HSD17B10) and ACAA2
   MetaNetX MNXR205568
   Note: Acyl-CoA synthetase and thioesterase steps included in this lumped reaction have no identified enzyme; the thiolase (ACAA2) is inferred from its broad-chain mitochondrial activity.

11. leukotriene-B4 20-monooxygenase (gamma-tocotrienol), EC 1.14.14.94
   gamma-tocotrienol + H+ + NADPH + O2 -> 13-hydroxy-gamma-tocotrienol + H2O + NADP+  (endoplasmic reticulum)
   Genes: CYP4F2
   Evidence: PMID 11997390, 10191290, 12368403
   MetaNetX MNXR205570

12. leukotriene-B4 20-monooxygenase (13-hydroxy-gamma-tocotrienol), EC 1.14.14.94
   13-hydroxy-gamma-tocotrienol + H+ + 2 NADPH + 2 O2 -> 13-carboxy-gamma-tocotrienol + 3 H2O + 2 NADP+  (endoplasmic reticulum)
   Genes: CYP4F2
   Evidence: PMID 10191290, 11997390, 12368403, 15753130, 18182499
   MetaNetX MNXR103906
   Note: Human liver microsomes form 13'-carboxychromanols from 13'-hydroxychromanols with NADPH alone; NAD+ increases the yield (PMID:11997390, PMID:15753130). CYP4F2 oxidises omega-hydroxy fatty acids to dicarboxylic acids (PMID:18182499), but for those substrates an NAD+-dependent alcohol and aldehyde dehydrogenase route (ALDH3A2) predominates; this route has not been shown for tocopherols.

13. 13-carboxy-gamma-tocotrienol oxidation
   13-carboxy-gamma-tocotrienol + ATP + CoA + 2 H2O + NAD+ -> 11-carboxy-gamma-tocotrienol + AMP + 2 H+ + NADH + PPi + propanoyl-CoA  (mitochondria)
   Genes: HADHA and HADHB

14. 3-hydroxyacyl-CoA dehydrogenase (11-carboxy-gamma-tocotrienol), EC 1.1.1.35, 1.3.1.34, 1.3.3.6, 2.3.1.16, 3.1.2.2, 3.1.2.27, 4.2.1.17, 5.1.99.4, 5.3.3.8, 6.2.1.-
   11-carboxy-gamma-tocotrienol + ATP + CoA + FAD + 2 H2O + NAD+ -> 9-carboxy-gamma-tocotrienol + acetyl-CoA + AMP + FADH2 + 2 H+ + NADH + PPi  (mitochondria)
   Genes: ACADL and HADHA and HADHB

15. 3-hydroxyacyl-CoA dehydrogenase (9-carboxy-gamma-tocotrienol), EC 1.1.1.35, 1.3.3.6, 2.3.1.176, 2.3.1.16, 3.1.2.2, 4.2.1.17, 5.1.99.4, 6.2.1.-
   9-carboxy-gamma-tocotrienol + ATP + CoA + 2 H2O + NAD+ -> 7-carboxy-gamma-tocotrienol + AMP + 2 H+ + NADH + PPi + propanoyl-CoA  (mitochondria)
   Genes: ECHS1 and (HADH or HSD17B10) and ACAA2
   Note: Acyl-CoA synthetase and thioesterase steps included in this lumped reaction have no identified enzyme; the thiolase (ACAA2) is inferred from its broad-chain mitochondrial activity.

16. 3-hydroxyacyl-CoA dehydrogenase (7-carboxy-gamma-tocotrienol), EC 1.1.1.35, 1.3.1.34, 1.3.3.6, 2.3.1.16, 3.1.2.2, 3.1.2.27, 4.2.1.17, 5.1.99.4, 5.3.3.8, 6.2.1.-
   7-carboxy-gamma-tocotrienol + ATP + CoA + FAD + 2 H2O + NAD+ + NADPH -> 5-carboxy-gamma-chromanol + acetyl-CoA + AMP + FADH2 + H+ + NADH + NADP+ + PPi  (mitochondria)
   Genes: ACADL and DECR1 and (ECI1 or ECI2) and ECHS1 and (HADH or HSD17B10) and ACAA2
   Evidence: PMID 12368403
   Note: The 4-methyl-branched dienoyl intermediate is reduced by DECR1 and isomerised by ECI1/ECI2, as the saturated product (CMBHC) detected in HepG2 cells requires (PMID:12368403); activity of these enzymes on this substrate is inferred. Acyl-CoA synthetase and thioesterase steps included in this lumped reaction have no identified enzyme; the thiolase (ACAA2) is inferred from its broad-chain mitochondrial activity.

17. 3-hydroxyacyl-CoA dehydrogenase (5-carboxy-gamma-chromanol), EC 1.1.1.35, 1.3.3.6, 2.3.1.176, 2.3.1.16, 3.1.2.2, 4.2.1.17, 5.1.99.4, 6.2.1.-
   5-carboxy-gamma-chromanol + ATP + CoA + FAD + 2 H2O + NAD+ -> AMP + FADH2 + gamma-carboxyethyl-hydroxychroman + 2 H+ + NADH + PPi + propanoyl-CoA  (mitochondria)
   Genes: AMACR and ACADSB and ECHS1 and (HADH or HSD17B10) and ACAA2
   Note: Acyl-CoA synthetase and thioesterase steps included in this lumped reaction have no identified enzyme; the thiolase (ACAA2) is inferred from its broad-chain mitochondrial activity.

18. 5-nitro-gamma-tocopherol to gamma-tocopheroxyl-radical conversion
   5-nitro-gamma-tocopherol <-> gamma-tocopheroxyl-radical + nitrite  (cytosol)
   Evidence: PMID 11890747, 9789014
   MetaNetX MNXR103719

19. acyl-CoA oxidase (gamma-tocopheroxyl-radical), EC 1.3.3.6
   gamma-tocopheroxyl-radical + H2O <-> 8alpha-hydroxy-gamma-tocopherone + H+  (cytosol)
   Evidence: PMID 10385606, 11722951, 9789014
   MetaNetX MNXR103991

20. 8alpha-hydroxy-gamma-tocopherone to gamma-tocopheroxyl-radical conversion
   8alpha-hydroxy-gamma-tocopherone <-> gamma-tocopheroxyl-radical + hydroxide  (cytosol)
   Evidence: PMID 10385606, 9789014, 11722951
   MetaNetX MNXR103991

21. gamma-tocopheroxyl-radical to gamma-tocopherol conversion
   gamma-tocopheroxyl-radical + H+ <-> gamma-tocopherol  (cytosol)
   Evidence: PMID 9789014

22. 5-nitro-gamma-tocopherol hydrolysis
   5-nitro-gamma-tocopherol + H2O <-> gamma-tocopherol + H+ + peroxynitrite  (cytosol)
   Evidence: PMID 11890747
   MetaNetX MNXR103760

23. 8alpha-hydroxy-gamma-tocopherone to gamma-tocopheryl-quinone conversion
   8alpha-hydroxy-gamma-tocopherone <-> gamma-tocopheryl-quinone  (cytosol)
   Evidence: PMID 9789014, 11722951
   MetaNetX MNXR103866

24. nitrosoperoxycarbonate decarboxylation
   nitrosoperoxycarbonate -> CO2 + peroxynitrite  (cytosol)
   Evidence: PMID 9425126
   MetaNetX MNXR103696

25. leukotriene-B4 20-monooxygenase (gamma-tocopherol), EC 1.14.14.94
   gamma-tocopherol + H+ + NADPH + O2 -> 13-hydroxy-gamma-tocopherol + H2O + NADP+  (endoplasmic reticulum)
   Genes: CYP4F2
   Evidence: PMID 11997390
   Rhea 45113, 45112; MetaNetX MNXR206550

26. leukotriene-B4 20-monooxygenase (13-hydroxy-gamma-tocopherol), EC 1.14.14.94
   13-hydroxy-gamma-tocopherol + H+ + 2 NADPH + 2 O2 -> 13-carboxy-gamma-tocopherol + 3 H2O + 2 NADP+  (endoplasmic reticulum)
   Genes: CYP4F2
   Evidence: PMID 11997390, 15753130, 18182499
   MetaNetX MNXR103666
   Note: Human liver microsomes form 13'-carboxychromanols from 13'-hydroxychromanols with NADPH alone; NAD+ increases the yield (PMID:11997390, PMID:15753130). CYP4F2 oxidises omega-hydroxy fatty acids to dicarboxylic acids (PMID:18182499), but for those substrates an NAD+-dependent alcohol and aldehyde dehydrogenase route (ALDH3A2) predominates; this route has not been shown for tocopherols.

27. 13-carboxy-gamma-tocopherol oxidation
   13-carboxy-gamma-tocopherol + ATP + CoA + FAD + 2 H2O + NAD+ -> 11-carboxy-gamma-chromanol + AMP + FADH2 + 2 H+ + NADH + PPi + propanoyl-CoA  (mitochondria)
   Genes: ACADL and HADHA and HADHB
   MetaNetX MNXR205580
   Note: C12' of 13'-carboxy-tocopherol is a stereocentre; its configuration after CYP4F2 omega-hydroxylation is not known, so whether AMACR is needed in this round is not known.

28. 3-hydroxyacyl-CoA dehydrogenase (11-carboxy-gamma-chromanol), EC 1.1.1.35, 1.3.3.6, 2.3.1.176, 2.3.1.16, 3.1.2.2, 4.2.1.17, 5.1.99.4, 6.2.1.-
   11-carboxy-gamma-chromanol + ATP + CoA + FAD + 2 H2O + NAD+ -> 9-carboxy-gamma-chromanol + acetyl-CoA + AMP + FADH2 + 2 H+ + NADH + PPi  (mitochondria)
   Genes: ACADL and HADHA and HADHB

29. 3-hydroxyacyl-CoA dehydrogenase (9-carboxy-gamma-chromanol), EC 1.1.1.35, 1.3.3.6, 2.3.1.176, 2.3.1.16, 3.1.2.2, 4.2.1.17, 5.1.99.4, 6.2.1.-
   9-carboxy-gamma-chromanol + ATP + CoA + FAD + 2 H2O + NAD+ -> 7-carboxy-gamma-chromanol + AMP + FADH2 + 2 H+ + NADH + PPi + propanoyl-CoA  (mitochondria)
   Genes: AMACR and ACADL and ECHS1 and (HADH or HSD17B10) and ACAA2
   Note: Acyl-CoA synthetase and thioesterase steps included in this lumped reaction have no identified enzyme; the thiolase (ACAA2) is inferred from its broad-chain mitochondrial activity.

30. 3-hydroxyacyl-CoA dehydrogenase (7-carboxy-gamma-chromanol), EC 1.1.1.35, 1.3.3.6, 2.3.1.176, 2.3.1.16, 3.1.2.2, 4.2.1.17, 5.1.99.4, 6.2.1.-
   7-carboxy-gamma-chromanol + ATP + CoA + FAD + 2 H2O + NAD+ -> 5-carboxy-gamma-chromanol + acetyl-CoA + AMP + FADH2 + 2 H+ + NADH + PPi  (mitochondria)
   Genes: ACADL and ECHS1 and (HADH or HSD17B10) and ACAA2
   Note: Acyl-CoA synthetase and thioesterase steps included in this lumped reaction have no identified enzyme; the thiolase (ACAA2) is inferred from its broad-chain mitochondrial activity.

31. leukotriene-B4 20-monooxygenase (alpha-tocopherol), EC 1.14.14.94
   alpha-tocopherol + H+ + NADPH + O2 -> 13-hydroxy-alpha-tocopherol + H2O + NADP+  (endoplasmic reticulum)
   Genes: CYP4F2
   Evidence: PMID 11997390
   MetaNetX MNXR146285

32. leukotriene-B4 20-monooxygenase (13-hydroxy-alpha-tocopherol), EC 1.14.14.94
   13-hydroxy-alpha-tocopherol + H+ + 2 NADPH + 2 O2 -> 13-carboxy-alpha-tocopherol + 3 H2O + 2 NADP+  (endoplasmic reticulum)
   Genes: CYP4F2
   Evidence: PMID 11997390, 15753130, 18182499
   MetaNetX MNXR103662
   Note: Human liver microsomes form 13'-carboxychromanols from 13'-hydroxychromanols with NADPH alone; NAD+ increases the yield (PMID:11997390, PMID:15753130). CYP4F2 oxidises omega-hydroxy fatty acids to dicarboxylic acids (PMID:18182499), but for those substrates an NAD+-dependent alcohol and aldehyde dehydrogenase route (ALDH3A2) predominates; this route has not been shown for tocopherols.

33. 13-carboxy-alpha-tocopherol oxidation
   13-carboxy-alpha-tocopherol + ATP + CoA + FAD + 2 H2O + NAD+ -> 11-carboxy-alpha-chromanol + AMP + FADH2 + 2 H+ + NADH + PPi + propanoyl-CoA  (mitochondria)
   Genes: ACADL and HADHA and HADHB
   MetaNetX MNXR205585
   Note: C12' of 13'-carboxy-tocopherol is a stereocentre; its configuration after CYP4F2 omega-hydroxylation is not known, so whether AMACR is needed in this round is not known.

34. 3-hydroxyacyl-CoA dehydrogenase (11-carboxy-alpha-chromanol), EC 1.1.1.35, 1.3.3.6, 2.3.1.176, 2.3.1.16, 3.1.2.2, 4.2.1.17, 5.1.99.4, 6.2.1.-
   11-carboxy-alpha-chromanol + ATP + CoA + FAD + 2 H2O + NAD+ -> 9-carboxy-alpha-chromanol + acetyl-CoA + AMP + FADH2 + 2 H+ + NADH + PPi  (mitochondria)
   Genes: ACADL and HADHA and HADHB
   MetaNetX MNXR205586

35. 3-hydroxyacyl-CoA dehydrogenase (9-carboxy-alpha-chromanol), EC 1.1.1.35, 1.3.3.6, 2.3.1.176, 2.3.1.16, 3.1.2.2, 4.2.1.17, 5.1.99.4, 6.2.1.-
   9-carboxy-alpha-chromanol + ATP + CoA + FAD + 2 H2O + NAD+ -> 7-carboxy-alpha-chromanol + AMP + FADH2 + 2 H+ + NADH + PPi + propanoyl-CoA  (mitochondria)
   Genes: AMACR and ACADL and ECHS1 and (HADH or HSD17B10) and ACAA2
   MetaNetX MNXR205587
   Note: Acyl-CoA synthetase and thioesterase steps included in this lumped reaction have no identified enzyme; the thiolase (ACAA2) is inferred from its broad-chain mitochondrial activity.

36. 7-carboxy-alpha-chromanol oxidation
   7-carboxy-alpha-chromanol + ATP + CoA + FAD + 2 H2O + NAD+ -> 5-carboxy-alpha-chromanol + acetyl-CoA + AMP + FADH2 + 2 H+ + NADH + PPi  (mitochondria)
   Genes: ACADL and ECHS1 and (HADH or HSD17B10) and ACAA2
   MetaNetX MNXR205588
   Note: Acyl-CoA synthetase and thioesterase steps included in this lumped reaction have no identified enzyme; the thiolase (ACAA2) is inferred from its broad-chain mitochondrial activity.

37. 8alpha-hydroxytocopherone to alpha-tocopheryl quinone conversion
   8alpha-hydroxytocopherone <-> alpha-tocopheryl quinone  (cytosol)
   Evidence: PMID 10385606, 10385606
   MetaNetX MNXR103658

38. alpha-tocopheryl quinone reduction
   alpha-tocopheryl quinone + H+ + NADPH -> alpha-tocopheryl hydroquinone + NADP+  (cytosol)
   Genes: CBR1 or NQO1
   Evidence: PMID 9223282, 7005231, 16569397
   MetaNetX MNXR103652

39. NADH:ubiquinone oxidoreductase (alpha-tocopheryl quinone), EC 7.1.1.2
   alpha-tocopheryl quinone [cytosol] + 5 H+ [mitochondria] + NADH [mitochondria] -> alpha-tocopheryl hydroquinone [cytosol] + 4 H+ [inner mitochondria] + NAD+ [mitochondria]
   Genes: NDUFAB1 and NDUFS1 and NDUFB4 and NDUFB2 and NDUFB7 and NDUFC1 and NDUFS8 and NDUFS7 and NDUFB3 and NDUFA8 and NDUFA1 and NDUFA5 and NDUFA10 and NDUFA2 and NDUFB5 and NDUFA9 and NDUFB10 and NDUFS6 and NDUFB11 and NDUFB9 and NDUFC2 and NDUFS2 and NDUFV3 and NDUFS4 and NDUFB6 and NDUFB8 and NDUFV1 and NDUFS5 and NDUFA3 and NDUFA11 and NDUFV2 and NDUFB1 and NDUFA12 and NDUFA6 and NDUFA13 and COXFA4 and MT-ND6 and MT-ND2 and MT-ND5 and MT-ND3 and MT-ND4 and MT-ND1 and MT-ND4L and NDUFS3 and NDUFA7
   Evidence: PMID 16569397
   MetaNetX MNXR103652

40. glucuronosyltransferase (gamma-carboxyethyl-hydroxychroman), EC 2.4.1.17
   gamma-carboxyethyl-hydroxychroman + UDP-glucuronate -> gamma-CEHC-glucuronide + UDP  (cytosol)
   Genes: UGT2B10 or UGT2A3 or UGT2B28 or UGT3A1 or UGT2B4 or UGT1A6 or UGT3A2 or UGT2B7 or UGT2A1 or UGT2B15 or UGT2B17 or UGT2B11 or UGT1A5 or UGT1A9 or UGT1A1 or UGT1A8 or UGT1A10 or UGT1A3 or UGT1A7 or UGT1A4
   Evidence: PMID 10191290
   MetaNetX MNXR103668

41. klotho (gamma-CEHC-glucuronide), EC 3.2.1.31
   gamma-CEHC-glucuronide + H2O <-> gamma-carboxyethyl-hydroxychroman + glucuronate + H+  (cytosol)
   Genes: KL
   Evidence: PMID 10191290, 10191290

42. glucuronosyltransferase (3-carboxy-alpha-chromanol), EC 2.4.1.17
   3-carboxy-alpha-chromanol + UDP-glucuronate -> alpha-CEHC-glucuronide + UDP  (cytosol)
   Genes: UGT2B10 or UGT2A3 or UGT2B28 or UGT3A1 or UGT2B4 or UGT1A6 or UGT3A2 or UGT2B7 or UGT2A1 or UGT2B15 or UGT2B17 or UGT2B11 or UGT1A5 or UGT1A9 or UGT1A1 or UGT1A8 or UGT1A10 or UGT1A3 or UGT1A7 or UGT1A4
   Evidence: PMID 10191290
   MetaNetX MNXR143336

43. klotho (alpha-CEHC-glucuronide), EC 3.2.1.31
   alpha-CEHC-glucuronide + H2O -> 3-carboxy-alpha-chromanol + glucuronate + H+  (cytosol)
   Genes: KL
   Evidence: PMID 10191290, 11818531, 11087858, 10690708